One subsystem of v4.1.2 (Halion1/dFBA-Y.lipo), a genome-scale metabolic model of Yarrowia lipolytica: 33 reactions and 19 genes.

reaction | equation | compartment | EC | gene rule | PMID
adenosylmethionine decarboxylase | H+ + S-adenosyl-L-methionine → CO2 + S-adenosylmethioninamine | cytoplasm | 4.1.1.50 | YALI0E20361g | 3087344
spermidine synthase | putrescine + S-adenosylmethioninamine → 5'-S-methyl-5'-thioadenosine + H+ + spermidine | cytoplasm | 2.5.1.16 | YALI0E04763g or YALI0E33143g | -
spermine synthase | S-adenosylmethioninamine + spermidine → 5'-S-methyl-5'-thioadenosine + H+ + spermine | cytoplasm | 2.5.1.22 | YALI0E04763g or YALI0E33143g | -
poylamine oxidase | H2O + oxygen + spermine → hydrogen peroxide + spermidine + 3-aminopropanal | cytoplasm | 1.5.3.17 | YALI0B23430g | 12670477
aldehyde dehydrogenase (acetylaldehyde, NAD) | acetaldehyde + H2O + NAD → acetate + 2 H+ + NADH | mitochondrion | 1.2.1.5 | YALI0C03025g or YALI0D07942g or YALI0E00264g or YALI0F04444g | 15256563
aldehyde dehydrogenase (acetylaldehyde, NADP) | acetaldehyde + H2O + NADP(+) → acetate + 2 H+ + NADPH | mitochondrion | 1.2.1.5 | YALI0C03025g or YALI0D07942g or YALI0E00264g or YALI0F04444g | 15256563
aldehyde dehydrogenase (indole-3-acetaldehyde, NAD) | H2O + indol-3-ylacetaldehyde + NAD → 2 H+ + indole-3-acetate + NADH | mitochondrion | 1.2.1.5 | YALI0C03025g or YALI0D07942g or YALI0E00264g or YALI0F04444g | -
aldehyde dehydrogenase (indole-3-acetaldehyde, NADP) | H2O + indol-3-ylacetaldehyde + NADP(+) → 2 H+ + indole-3-acetate + NADPH | mitochondrion | 1.2.1.5 | YALI0C03025g or YALI0D07942g or YALI0E00264g or YALI0F04444g | 9675847
Aminobutyraldehyde dehydrogenase | 4-aminobutanal + H2O + NAD → gamma-aminobutyrate + 2 H+ + NADH | mitochondrion | 1.2.1.5 | YALI0C03025g or YALI0D07942g or YALI0E00264g or YALI0F04444g | -
arginase | H2O + L-arginine → ornithine + urea | cytoplasm | 3.5.3.1 | YALI0E07535g | -
ornithine decarboxylase | H+ + ornithine → CO2 + putrescine | cytoplasm | 4.1.1.17 | YALI0B11330g | -
ornithine transaminase | 2-oxoglutarate + ornithine → L-glutamate + L-glutamic 5-semialdehyde | cytoplasm | 2.6.1.13 | YALI0C04433g | -
aspartate transaminase | 2-oxoglutarate + L-aspartate ⇌ L-glutamate + oxaloacetate | cytoplasm | 2.6.1.1 | YALI0B02178g or YALI0F29337g | 1859361
glutamate 5-kinase | ATP + L-glutamate → ADP + L-gamma-glutamyl phosphate | cytoplasm | 2.7.2.11 | YALI0A19206g | -
glutamate-5-semialdehyde dehydrogenase | H+ + L-gamma-glutamyl phosphate + NADPH → L-glutamic 5-semialdehyde + NADP(+) + phosphate | cytoplasm | 1.2.1.41 | YALI0E30481g | -
L-Glutamate 5-semialdehyde:NAD+ oxidoreductase | H2O + L-glutamic 5-semialdehyde + NAD ⇌ H+ + L-glutamate + NADH | cytoplasm | 1.5.1.12 | YALI0B09647g | -
aldehyde dehydrogenase (acetaldehyde, NADP) | acetaldehyde + H2O + NADP(+) → acetate + 2 H+ + NADPH | cytoplasm | 1.2.1.4 | YALI0C03025g or YALI0D07942g or YALI0E00264g or YALI0F04444g | 15256563
aldehyde dehydrogenase (indole-3-acetaldehyde, NADP) | H2O + indol-3-ylacetaldehyde + NADP(+) → 2 H+ + indole-3-acetate + NADPH | cytoplasm | 1.2.1.4 | YALI0C03025g or YALI0D07942g or YALI0E00264g or YALI0F04444g | -
cytosine deaminase | cytosine + H+ + H2O → ammonium + uracil | cytoplasm | 3.5.4.1 | YALI0F22517g | -
L-1-pyrroline-3-hydroxy-5-carboxylate dehydrogenase | 1-pyrroline-3-hydroxy-5-carboxylic acid + 2 H2O + NAD ⇌ erythro-4-hydroxy-L-glutamic acid + H+ + NADH | mitochondrion | 1.2.1.88 | YALI0B09647g | -
L-4-hydroxyglutamate semialdehyde dehydrogenase | H2O + L-4-hydroxyglutamic semialdehyde + NAD ⇌ erythro-4-hydroxy-L-glutamic acid + 2 H+ + NADH | mitochondrion | 1.2.1.88 | YALI0B09647g | -
L-erythro-4-hydroxyglutamate:2-oxoglutarate aminotransferase | 2-oxoglutarate + erythro-4-hydroxy-L-glutamic acid → L-glutamate + 4-hydroxy-2-oxoglutarate | mitochondrion | 2.6.1.1 | YALI0B02178g or YALI0F29337g | -
1-pyrroline-5-carboxylate dehydrogenase | 1-pyrroline-5-carboxylate + 2 H2O + NAD ⇌ H+ + L-glutamate + NADH | mitochondrion | 1.2.1.88 | YALI0B09647g | 387737
aspartate transaminase | L-glutamate + oxaloacetate → 2-oxoglutarate + L-aspartate | mitochondrion | 2.6.1.1 | YALI0B02178g or YALI0F29337g | 1482685
L-erythro-4-hydroxyglutamate:2-oxoglutarate aminotransferase | 2-oxoglutarate + erythro-4-hydroxy-L-glutamic acid → L-glutamate + 4-hydroxy-2-oxoglutarate | cytoplasm | 2.6.1.1 | YALI0B02178g or YALI0F29337g | -
L-hydroxyproline reductase (NADP) | 1-pyrroline-3-hydroxy-5-carboxylic acid + 2 H+ + NADPH → L-proline + NADP(+) | cytoplasm | 1.5.1.2 | YALI0B14399g | -
poylamine oxidase | H2O + oxygen + N(1)-acetylspermine → hydrogen peroxide + 3-aminopropanal + N(1)-acetylspermidine | cytoplasm | 1.5.3.17 | YALI0B23430g | 12670477
polyamine oxidase | H2O + oxygen + N(1)-acetylspermidine → hydrogen peroxide + 3-aminopropanal + N-acetylputrescine | cytoplasm | 1.5.3.17 | YALI0B23430g | 12670477
proline oxidase (NAD) | FAD + L-proline → 1-pyrroline-5-carboxylate + FADH2 | mitochondrion | 1.5.5.2 | YALI0B09625g | -
pyrroline-5-carboxylate reductase | 1-pyrroline-5-carboxylate + 2 H+ + NADPH → L-proline + NADP(+) | cytoplasm | 1.5.1.2 | YALI0B14399g | -
aspartate transaminase | 2-oxoglutarate + L-aspartate ⇌ L-glutamate + oxaloacetate | peroxisome | 2.6.1.1 | YALI0B02178g or YALI0F29337g | 9288922
tyrosine transaminase | 3-(4-hydroxyphenyl)pyruvate + L-glutamate → 2-oxoglutarate + L-tyrosine | peroxisome | 2.6.1.1 | YALI0B02178g or YALI0F29337g | -
L-erythro-4-hydroxyglutamate:2-oxoglutarate aminotransferase | 2-oxoglutarate + erythro-4-hydroxy-L-glutamic acid → 4-hydroxy-2-oxoglutarate + L-glutamate | peroxisome | 2.6.1.1 | YALI0B02178g or YALI0F29337g | -

Subsystem: Arginine and proline metabolism